A KEGG organism pathway
Organism: Salmonella enterica subsp. enterica serovar Choleraesuis (Prokaryotes > Bacteria > Enterobacteria > Salmonella)
Derived from the reference map by orthology, which does not show that the pathway is active here.

## Genes
* sopB (SCH_1043): outer protein [K13085; EC 3.1.3.78]
* sipA (SCH_2814): invasin A [K13284]
* sipB (SCH_2817): invasin B [K13285]
* sipC (SCH_2816): invasin C [K13286]
* sipD (SCH_2815): invasin D [K13287]
* sinH (SCH_2514): adhesin/invasin [K13735]
* sptP (SCH_2810): secreted effector protein SptP [K13740]
* sopE2 (SCH_1852): guanine nucleotide exchange factor SopE [K13741]

Name of this pathway: Bacterial invasion of epithelial cells - Salmonella enterica subsp. enterica serovar Choleraesuis
KEGG pathway sec05100
Class: Human Diseases > Infectious disease: bacterial

Many pathogenic bacteria can invade phagocytic and non-phagocytic cells and colonize them intracellularly, then become disseminated to other cells. Invasive bacteria induce their own uptake by non-phagocytic host cells (e.g. epithelial cells) using two mechanisms referred to as zipper model and trigger model. Listeria, Staphylococcus, Streptococcus, and Yersinia are examples of bacteria that enter using the zipper model. These bacteria express proteins on their surfaces that interact with cellular receptors, initiating signalling cascades that result in close apposition of the cellular membrane around the entering bacteria. Shigella and Salmonella are the examples of bacteria entering cells using the trigger model. These bacteria use type III secretion systems to inject protein effectors that interact with the actin cytoskeleton.
